Cyanothece_SEED_model (itsamit/Synechococcus-PCC11901): Pentose and glucuronate interconversions
Organism: an organism or community that the file does not name
3 reactions and 3 genes.
The model file names no subsystems; reactions are grouped by the subsystem or pathway that their identifiers have in BiGG, VMH, KEGG or MetaCyc, so a group may be only a fragment of its pathway.

1. UDP glucose NAD plus 6 oxidoreductase (rxn00211_c0), EC 1.1.1.22
   H2O + 2 NAD + UDP-glucose <=> 2 NADH + 3 H+ + UDPglucuronate  (cytosol_0)
   Genes: fig_FEK30_RS01250

2. L Arabinose aldose ketose isomerase (rxn01292_c0), EC 5.3.1.4
   L-Arabinose <=> L-Ribulose  (cytosol_0)
   Genes: fig_FEK30_RS15805

3. D xylose aldose ketose isomerase (rxn01044_c0), EC 5.3.1.5
   Xylose <=> D-Lyxulose  (cytosol_0)
   Genes: fig_FEK30_RS15600